Pathway: Fatty acid metabolism - Thiothrix winogradskyi
KEGG pathway twn01212
Organism: Thiothrix winogradskyi (Prokaryotes > Bacteria > other Gammaproteobacteria > Thiothrix)
Genes are placed on KEGG's reference pathway by orthology. The organism may not use every step.
Class: Pathway map

Fatty acid biosynthesis, elongation (module M00083, complete in this genome):
1) Acetyl-[acyl-carrier protein] + Malonyl-[acyl-carrier protein] => Acetoacetyl-[acp]. Acetyl-[acyl-carrier protein] + Malonyl-[acyl-carrier protein] <=> Acetoacetyl-[acp] + CO2 + Acyl-carrier protein (R04355, EC 2.3.1.179). Catalysed by 3-oxoacyl-[acyl-carrier-protein] synthase II: fabF (L2Y54_14575).
2) Acetoacetyl-[acp] => (3R)-3-Hydroxybutanoyl-[acyl-carrier protein]. (3R)-3-Hydroxybutanoyl-[acyl-carrier protein] + NADP+ <=> Acetoacetyl-[acp] + NADPH + H+ (R04533, EC 1.1.1.100). Catalysed by 3-oxoacyl-[acyl-carrier protein] reductase: L2Y54_01730, fabG (L2Y54_14585).
3) (3R)-3-Hydroxybutanoyl-[acyl-carrier protein] => But-2-enoyl-[acyl-carrier protein]. (3R)-3-Hydroxybutanoyl-[acyl-carrier protein] <=> But-2-enoyl-[acyl-carrier protein] + H2O (R04428, EC 4.2.1.59). Catalysed by 3-hydroxyacyl-[acyl-carrier protein] dehydratase / trans-2-decenoyl-[acyl-carrier protein] isomerase: fabA (L2Y54_03640); 3-hydroxyacyl-[acyl-carrier-protein] dehydratase: fabZ (L2Y54_18870).
4) But-2-enoyl-[acyl-carrier protein] => Butyryl-[acp]. Butyryl-[acp] + NAD+ <=> But-2-enoyl-[acyl-carrier protein] + NADH + H+ (R04429, EC 1.3.1.9). Catalysed by enoyl-[acyl-carrier protein] reductase I: L2Y54_20870. Alternatively: Butyryl-[acp] + NADP+ <=> But-2-enoyl-[acyl-carrier protein] + NADPH + H+ (R04430, EC 1.3.1.10). Catalysed by enoyl-[acyl-carrier protein] reductase I: L2Y54_20870.
5) Butyryl-[acp] + Malonyl-[acyl-carrier protein] => 3-Oxohexanoyl-[acp]. Butyryl-[acp] + Malonyl-[acyl-carrier protein] <=> 3-Oxohexanoyl-[acp] + CO2 + Acyl-carrier protein (R04952, EC 2.3.1.179). Catalysed by 3-oxoacyl-[acyl-carrier-protein] synthase II: fabF.
6) 3-Oxohexanoyl-[acp] => (3R)-3-Hydroxyhexanoyl-[acyl-carrier protein]. (3R)-3-Hydroxyhexanoyl-[acyl-carrier protein] + NADP+ <=> 3-Oxohexanoyl-[acp] + NADPH + H+ (R04953, EC 1.1.1.100). Catalysed by 3-oxoacyl-[acyl-carrier protein] reductase: L2Y54_01730, fabG.
7) (3R)-3-Hydroxyhexanoyl-[acyl-carrier protein] => trans-Hex-2-enoyl-[acp]. (3R)-3-Hydroxyhexanoyl-[acyl-carrier protein] <=> trans-Hex-2-enoyl-[acp] + H2O (R04954, EC 4.2.1.59). Catalysed by 3-hydroxyacyl-[acyl-carrier protein] dehydratase / trans-2-decenoyl-[acyl-carrier protein] isomerase: fabA; 3-hydroxyacyl-[acyl-carrier-protein] dehydratase: fabZ.
8) trans-Hex-2-enoyl-[acp] => Hexanoyl-[acp]. Hexanoyl-[acp] + NAD+ <=> trans-Hex-2-enoyl-[acp] + NADH + H+ (R04955, EC 1.3.1.9). Catalysed by enoyl-[acyl-carrier protein] reductase I: L2Y54_20870. Alternatively: Hexanoyl-[acp] + NADP+ <=> trans-Hex-2-enoyl-[acp] + NADPH + H+ (R04956, EC 1.3.1.10). Catalysed by enoyl-[acyl-carrier protein] reductase I: L2Y54_20870.
9) Hexanoyl-[acp] + Malonyl-[acyl-carrier protein] => 3-Oxooctanoyl-[acp]. Hexanoyl-[acp] + Malonyl-[acyl-carrier protein] <=> 3-Oxooctanoyl-[acp] + CO2 + Acyl-carrier protein (R04957, EC 2.3.1.179). Catalysed by 3-oxoacyl-[acyl-carrier-protein] synthase II: fabF.
10) 3-Oxooctanoyl-[acp] => (3R)-3-Hydroxyoctanoyl-[acyl-carrier protein]. (3R)-3-Hydroxyoctanoyl-[acyl-carrier protein] + NADP+ <=> 3-Oxooctanoyl-[acp] + NADPH + H+ (R04536, EC 1.1.1.100). Catalysed by 3-oxoacyl-[acyl-carrier protein] reductase: L2Y54_01730, fabG.
11) (3R)-3-Hydroxyoctanoyl-[acyl-carrier protein] => trans-Oct-2-enoyl-[acp]. (3R)-3-Hydroxyoctanoyl-[acyl-carrier protein] <=> trans-Oct-2-enoyl-[acp] + H2O (R04537, EC 4.2.1.59). Catalysed by 3-hydroxyacyl-[acyl-carrier protein] dehydratase / trans-2-decenoyl-[acyl-carrier protein] isomerase: fabA; 3-hydroxyacyl-[acyl-carrier-protein] dehydratase: fabZ.
12) trans-Oct-2-enoyl-[acp] => Octanoyl-[acp]. Octanoyl-[acp] + NAD+ <=> trans-Oct-2-enoyl-[acp] + NADH + H+ (R04958, EC 1.3.1.9). Catalysed by enoyl-[acyl-carrier protein] reductase I: L2Y54_20870. Alternatively: Octanoyl-[acp] + NADP+ <=> trans-Oct-2-enoyl-[acp] + NADPH + H+ (R04959, EC 1.3.1.10). Catalysed by enoyl-[acyl-carrier protein] reductase I: L2Y54_20870.
13) Octanoyl-[acp] + Malonyl-[acyl-carrier protein] => 3-Oxodecanoyl-[acp]. Octanoyl-[acp] + Malonyl-[acyl-carrier protein] <=> 3-Oxodecanoyl-[acp] + CO2 + Acyl-carrier protein (R04960, EC 2.3.1.179). Catalysed by 3-oxoacyl-[acyl-carrier-protein] synthase II: fabF.
14) 3-Oxodecanoyl-[acp] => (3R)-3-Hydroxydecanoyl-[acyl-carrier protein]. (3R)-3-Hydroxydecanoyl-[acyl-carrier protein] + NADP+ <=> 3-Oxodecanoyl-[acp] + NADPH (R04534, EC 1.1.1.100). Catalysed by 3-oxoacyl-[acyl-carrier protein] reductase: L2Y54_01730, fabG.
15) (3R)-3-Hydroxydecanoyl-[acyl-carrier protein] => trans-Dec-2-enoyl-[acp]. (3R)-3-Hydroxydecanoyl-[acyl-carrier protein] <=> trans-Dec-2-enoyl-[acp] + H2O (R04535, EC 4.2.1.59). Catalysed by 3-hydroxyacyl-[acyl-carrier protein] dehydratase / trans-2-decenoyl-[acyl-carrier protein] isomerase: fabA; 3-hydroxyacyl-[acyl-carrier-protein] dehydratase: fabZ.
16) trans-Dec-2-enoyl-[acp] => Decanoyl-[acp]. Decanoyl-[acp] + NAD+ <=> trans-Dec-2-enoyl-[acp] + NADH + H+ (R04961, EC 1.3.1.9). Catalysed by enoyl-[acyl-carrier protein] reductase I: L2Y54_20870. Alternatively: Decanoyl-[acp] + NADP+ <=> trans-Dec-2-enoyl-[acp] + NADPH + H+ (R04962, EC 1.3.1.10). Catalysed by enoyl-[acyl-carrier protein] reductase I: L2Y54_20870.
17) Decanoyl-[acp] + Malonyl-[acyl-carrier protein] => 3-Oxododecanoyl-[acp]. Decanoyl-[acp] + Malonyl-[acyl-carrier protein] <=> 3-Oxododecanoyl-[acp] + CO2 + Acyl-carrier protein (R04963, EC 2.3.1.179). Catalysed by 3-oxoacyl-[acyl-carrier-protein] synthase II: fabF.
18) 3-Oxododecanoyl-[acp] => (3R)-3-Hydroxydodecanoyl-[acyl-carrier protein]. (3R)-3-Hydroxydodecanoyl-[acyl-carrier protein] + NADP+ <=> 3-Oxododecanoyl-[acp] + NADPH + H+ (R04964, EC 1.1.1.100). Catalysed by 3-oxoacyl-[acyl-carrier protein] reductase: L2Y54_01730, fabG.
19) (3R)-3-Hydroxydodecanoyl-[acyl-carrier protein] => trans-Dodec-2-enoyl-[acp]. (3R)-3-Hydroxydodecanoyl-[acyl-carrier protein] <=> trans-Dodec-2-enoyl-[acp] + H2O (R04965, EC 4.2.1.59). Catalysed by 3-hydroxyacyl-[acyl-carrier protein] dehydratase / trans-2-decenoyl-[acyl-carrier protein] isomerase: fabA; 3-hydroxyacyl-[acyl-carrier-protein] dehydratase: fabZ.
20) trans-Dodec-2-enoyl-[acp] => Dodecanoyl-[acyl-carrier protein]. Dodecanoyl-[acyl-carrier protein] + NAD+ <=> trans-Dodec-2-enoyl-[acp] + NADH + H+ (R04724, EC 1.3.1.9). Catalysed by enoyl-[acyl-carrier protein] reductase I: L2Y54_20870. Alternatively: Dodecanoyl-[acyl-carrier protein] + NADP+ <=> trans-Dodec-2-enoyl-[acp] + NADPH + H+ (R04725, EC 1.3.1.10). Catalysed by enoyl-[acyl-carrier protein] reductase I: L2Y54_20870.
21) Dodecanoyl-[acyl-carrier protein] + Malonyl-[acyl-carrier protein] => 3-Oxotetradecanoyl-[acp]. Dodecanoyl-[acyl-carrier protein] + Malonyl-[acyl-carrier protein] <=> 3-Oxotetradecanoyl-[acp] + CO2 + Acyl-carrier protein (R04726, EC 2.3.1.179). Catalysed by 3-oxoacyl-[acyl-carrier-protein] synthase II: fabF.
22) 3-Oxotetradecanoyl-[acp] => (3R)-3-Hydroxytetradecanoyl-[acyl-carrier protein]. (3R)-3-Hydroxytetradecanoyl-[acyl-carrier protein] + NADP+ <=> 3-Oxotetradecanoyl-[acp] + NADPH + H+ (R04566, EC 1.1.1.100). Catalysed by 3-oxoacyl-[acyl-carrier protein] reductase: L2Y54_01730, fabG.
23) (3R)-3-Hydroxytetradecanoyl-[acyl-carrier protein] => trans-Tetradec-2-enoyl-[acp]. (3R)-3-Hydroxytetradecanoyl-[acyl-carrier protein] <=> trans-Tetradec-2-enoyl-[acp] + H2O (R04568, EC 4.2.1.59). Catalysed by 3-hydroxyacyl-[acyl-carrier protein] dehydratase / trans-2-decenoyl-[acyl-carrier protein] isomerase: fabA; 3-hydroxyacyl-[acyl-carrier-protein] dehydratase: fabZ.
24) trans-Tetradec-2-enoyl-[acp] => Tetradecanoyl-[acp]. Tetradecanoyl-[acp] + NAD+ <=> trans-Tetradec-2-enoyl-[acp] + NADH + H+ (R04966, EC 1.3.1.9). Catalysed by enoyl-[acyl-carrier protein] reductase I: L2Y54_20870. Alternatively: Tetradecanoyl-[acp] + NADP+ <=> trans-Tetradec-2-enoyl-[acp] + NADPH + H+ (R04967, EC 1.3.1.10). Catalysed by enoyl-[acyl-carrier protein] reductase I: L2Y54_20870.
25) Tetradecanoyl-[acp] + Malonyl-[acyl-carrier protein] => 3-Oxohexadecanoyl-[acp]. Tetradecanoyl-[acp] + Malonyl-[acyl-carrier protein] <=> 3-Oxohexadecanoyl-[acp] + CO2 + Acyl-carrier protein (R04968, EC 2.3.1.179). Catalysed by 3-oxoacyl-[acyl-carrier-protein] synthase II: fabF.
26) 3-Oxohexadecanoyl-[acp] => (3R)-3-Hydroxypalmitoyl-[acyl-carrier protein]. (3R)-3-Hydroxypalmitoyl-[acyl-carrier protein] + NADP+ <=> 3-Oxohexadecanoyl-[acp] + NADPH + H+ (R04543, EC 1.1.1.100). Catalysed by 3-oxoacyl-[acyl-carrier protein] reductase: L2Y54_01730, fabG.
27) (3R)-3-Hydroxypalmitoyl-[acyl-carrier protein] => trans-Hexadec-2-enoyl-[acp]. (3R)-3-Hydroxypalmitoyl-[acyl-carrier protein] <=> trans-Hexadec-2-enoyl-[acp] + H2O (R04544, EC 4.2.1.59). Catalysed by 3-hydroxyacyl-[acyl-carrier protein] dehydratase / trans-2-decenoyl-[acyl-carrier protein] isomerase: fabA; 3-hydroxyacyl-[acyl-carrier-protein] dehydratase: fabZ.
28) trans-Hexadec-2-enoyl-[acp] => Hexadecanoyl-[acp]. Hexadecanoyl-[acp] + NAD+ <=> trans-Hexadec-2-enoyl-[acp] + NADH + H+ (R04969, EC 1.3.1.9). Catalysed by enoyl-[acyl-carrier protein] reductase I: L2Y54_20870. Alternatively: Hexadecanoyl-[acp] + NADP+ <=> trans-Hexadec-2-enoyl-[acp] + NADPH + H+ (R04970, EC 1.3.1.10). Catalysed by enoyl-[acyl-carrier protein] reductase I: L2Y54_20870.

Fatty acid biosynthesis, initiation (module M00082, complete in this genome):
1) Acetyl-CoA => Malonyl-CoA. ATP + Acetyl-CoA + HCO3- <=> ADP + Orthophosphate + Malonyl-CoA (R00742, EC 6.4.1.2). Catalysed by acetyl-CoA carboxylase, biotin carboxylase subunit: accC (L2Y54_15045); acetyl-CoA carboxylase carboxyl transferase subunit alpha: L2Y54_15200; acetyl-CoA carboxylase carboxyl transferase subunit beta: accD (L2Y54_10790); acetyl-CoA carboxylase biotin carboxyl carrier protein: accB (L2Y54_15040).
2) Malonyl-CoA => Malonyl-[acyl-carrier protein]. Malonyl-CoA + Acyl-carrier protein <=> CoA + Malonyl-[acyl-carrier protein] (R01626, EC 2.3.1.39). Catalysed by [acyl-carrier-protein] S-malonyltransferase: fabD (L2Y54_14590).
3) From the substrate of step 1: Acetyl-CoA => Acetyl-[acyl-carrier protein]. Reaction R01624. No gene is listed for this step.
4) Acetyl-[acyl-carrier protein] + Malonyl-[acyl-carrier protein] => Acetoacetyl-[acp]. Reaction R04355 (fabF), as in step 1 of module M00083.
- Alternative to steps 3-4: Acetyl-CoA + Malonyl-[acyl-carrier protein] => Acetoacetyl-[acp]. Acetyl-CoA + Malonyl-[acyl-carrier protein] <=> Acetoacetyl-[acp] + CoA + CO2 (R10707, EC 2.3.1.180). Catalysed by 3-oxoacyl-[acyl-carrier-protein] synthase III: L2Y54_13185.

Further reactions:
- (S)-3-Hydroxyhexadecanoyl-CoA <=> 3-Oxopalmitoyl-CoA. (S)-3-Hydroxyhexadecanoyl-CoA + NAD+ <=> 3-Oxopalmitoyl-CoA + NADH + H+ (R04737, EC 1.1.1.35). Catalysed by 3-hydroxyacyl-CoA dehydrogenase: L2Y54_01380.
- 3-Oxopalmitoyl-CoA <=> Tetradecanoyl-CoA + Acetyl-CoA. Tetradecanoyl-CoA + Acetyl-CoA <=> CoA + 3-Oxopalmitoyl-CoA (R03991, EC 2.3.1.16). Catalysed by acetyl-CoA acyltransferase: L2Y54_01375.
- (S)-3-Hydroxytetradecanoyl-CoA <=> 3-Oxotetradecanoyl-CoA. (S)-3-Hydroxytetradecanoyl-CoA + NAD+ <=> 3-Oxotetradecanoyl-CoA + NADH (R04739, EC 1.1.1.35). Catalysed by 3-hydroxyacyl-CoA dehydrogenase: L2Y54_01380.
- 3-Oxotetradecanoyl-CoA <=> Lauroyl-CoA + Acetyl-CoA. Lauroyl-CoA + Acetyl-CoA <=> CoA + 3-Oxotetradecanoyl-CoA (R03858, EC 2.3.1.16). Catalysed by acetyl-CoA acyltransferase: L2Y54_01375.
- (S)-3-Hydroxydodecanoyl-CoA <=> 3-Oxododecanoyl-CoA. (S)-3-Hydroxydodecanoyl-CoA + NAD+ <=> 3-Oxododecanoyl-CoA + NADH + H+ (R04741, EC 1.1.1.35). Catalysed by 3-hydroxyacyl-CoA dehydrogenase: L2Y54_01380.
- 3-Oxododecanoyl-CoA <=> Decanoyl-CoA + Acetyl-CoA. Decanoyl-CoA + Acetyl-CoA <=> CoA + 3-Oxododecanoyl-CoA (R04742, EC 2.3.1.16). Catalysed by acetyl-CoA acyltransferase: L2Y54_01375.
- (S)-Hydroxydecanoyl-CoA <=> 3-Oxodecanoyl-CoA. (S)-Hydroxydecanoyl-CoA + NAD+ <=> 3-Oxodecanoyl-CoA + NADH + H+ (R04743, EC 1.1.1.35). Catalysed by 3-hydroxyacyl-CoA dehydrogenase: L2Y54_01380.
- 3-Oxodecanoyl-CoA <=> Octanoyl-CoA + Acetyl-CoA. Octanoyl-CoA + Acetyl-CoA <=> CoA + 3-Oxodecanoyl-CoA (R03778, EC 2.3.1.16). Catalysed by acetyl-CoA acyltransferase: L2Y54_01375.
- (S)-3-Hydroxyoctanoyl-CoA <=> 3-Oxooctanoyl-CoA. (S)-3-Hydroxyoctanoyl-CoA + NAD+ <=> 3-Oxooctanoyl-CoA + NADH + H+ (R04745, EC 1.1.1.35). Catalysed by 3-hydroxyacyl-CoA dehydrogenase: L2Y54_01380.
- 3-Oxooctanoyl-CoA <=> Hexanoyl-CoA + Acetyl-CoA. Hexanoyl-CoA + Acetyl-CoA <=> CoA + 3-Oxooctanoyl-CoA (R04747, EC 2.3.1.16). Catalysed by acetyl-CoA acyltransferase: L2Y54_01375.
- (S)-Hydroxyhexanoyl-CoA <=> 3-Oxohexanoyl-CoA. (S)-Hydroxyhexanoyl-CoA + NAD+ <=> 3-Oxohexanoyl-CoA + NADH + H+ (R04748, EC 1.1.1.35). Catalysed by 3-hydroxyacyl-CoA dehydrogenase: L2Y54_01380.
- 3-Oxohexanoyl-CoA <=> Butanoyl-CoA + Acetyl-CoA. Acetyl-CoA + Butanoyl-CoA <=> CoA + 3-Oxohexanoyl-CoA (R01177, EC 2.3.1.16, 2.3.1.9). Catalysed by acetyl-CoA C-acetyltransferase: L2Y54_07950, L2Y54_16880; acetyl-CoA acyltransferase: L2Y54_01375.
- (S)-3-Hydroxybutanoyl-CoA <=> Acetoacetyl-CoA. (S)-3-Hydroxybutanoyl-CoA + NAD+ <=> Acetoacetyl-CoA + NADH + H+ (R01975, EC 1.1.1.35). Catalysed by 3-hydroxyacyl-CoA dehydrogenase: L2Y54_01380.
- Acetoacetyl-CoA <=> Acetyl-CoA. 2 Acetyl-CoA <=> CoA + Acetoacetyl-CoA (R00238, EC 2.3.1.16, 2.3.1.9). Catalysed by acetyl-CoA C-acetyltransferase: L2Y54_07950, L2Y54_16880; acetyl-CoA acyltransferase: L2Y54_01375.
- Hexadecanoic acid => Palmitoyl-CoA. ATP + Hexadecanoic acid + CoA <=> AMP + Palmitoyl-CoA + Diphosphate (R01280, EC 6.2.1.3). Catalysed by long-chain-fatty-acid---CoA ligase: L2Y54_01390.
- Hexadecanoyl-[acp] => 3-Oxostearoyl-[acp]. Hexadecanoyl-[acp] + Malonyl-[acyl-carrier protein] <=> 3-Oxostearoyl-[acp] + Acyl-carrier protein + CO2 (R07762, EC 2.3.1.179). Catalysed by 3-oxoacyl-[acyl-carrier-protein] synthase II: fabF.
- 3-Oxostearoyl-[acp] => (3R)-3-Hydroxyoctadecanoyl-[acyl-carrier protein]. 3-Oxostearoyl-[acp] + NADPH + H+ <=> (3R)-3-Hydroxyoctadecanoyl-[acyl-carrier protein] + NADP+ (R07763, EC 1.1.1.100). Catalysed by 3-oxoacyl-[acyl-carrier protein] reductase: L2Y54_01730, fabG.
- (3R)-3-Hydroxyoctadecanoyl-[acyl-carrier protein] => (2E)-Octadecenoyl-[acp]. (3R)-3-Hydroxyoctadecanoyl-[acyl-carrier protein] <=> (2E)-Octadecenoyl-[acp] + H2O (R07764, EC 2.3.1.-, 4.2.1.-). Catalysed by 3-hydroxyacyl-[acyl-carrier-protein] dehydratase: fabZ.
- (2E)-Octadecenoyl-[acp] => Octadecanoyl-[acyl-carrier protein]. (2E)-Octadecenoyl-[acp] + NADH + H+ <=> Octadecanoyl-[acyl-carrier protein] + NAD+ (R07765, EC 1.3.1.9). Catalysed by enoyl-[acyl-carrier protein] reductase I: L2Y54_20870.
- Links Stearoyl-CoA and Oleoyl-CoA. Stearoyl-CoA + 2 Ferrocytochrome b5 + Oxygen + 2 H+ <=> Oleoyl-CoA + 2 Ferricytochrome b5 + 2 H2O (R02222, EC 1.14.19.1). Catalysed by stearoyl-CoA desaturase (Delta-9 desaturase): L2Y54_16235.

Modules complete in this genome:
- beta-Oxidation, acyl-CoA synthesis (M00086)
- Fatty acid biosynthesis, initiation (M00082)
- Fatty acid biosynthesis, elongation (M00083)
